Tetrahydrobiopterin metabolism in Burkholderiales bacterium 1_1_47
Subsystem of AGORA 1.03 Burkholderiales bacterium 1_1_47, a genome-scale metabolic model of Burkholderiales bacterium 1_1_47. It holds 3 reactions and 2 genes.

1. 6, 7-Dihydropteridine Reductase, EC 1.5.1.34
   6,7-dihydrobiopterin + proton + Nicotinamide adenine dinucleotide - reduced → Nicotinamide adenine dinucleotide + 5,6,7,8-tetrahydrobiopterin  (cytosol)
   Genes: 469610.4.peg.602

2. GTP Cyclohydrolase I, EC 3.5.4.16
   GTP + Water → 7,8-dihydroneopterin 3-triphosphate(4-) + Formate + proton  (cytosol)
   Genes: 469610.4.peg.809

3. NADPH:6, 7-Dihydropteridine Oxidoreductase Ec:1.5.1.34
   6,7-dihydrobiopterin + proton + Nicotinamide adenine dinucleotide phosphate - reduced → Nicotinamide adenine dinucleotide phosphate + 5,6,7,8-tetrahydrobiopterin  (cytosol)
   Genes: 469610.4.peg.602

Genes: 469610.4.peg.602, 469610.4.peg.809